One subsystem of 1952413.0 (lanl/friendlyNets), a genome-scale metabolic model of Ruminococcaceae bacterium UBA6392: 7 reactions and 9 genes.
The model file names no subsystems; reactions are grouped by the subsystem or pathway that their identifiers have in BiGG, VMH, KEGG or MetaCyc, so a group may be only a fragment of its pathway.

- L-histidinol-phosphate + 2-Oxoglutarate <-> imidazole acetol-phosphate + L-Glutamate in the cytosol. 5-Amino-2-oxopentanoate:2-oxoglutarate aminotransferase (EC 2.6.1.9), encoded by MCX7658015.1.
- ATP + PRPP -> Phosphoribosyl-ATP + PPi + H+ in the cytosol. 1-(5-phospho-D-ribosyl)-ATP:diphosphate phospho-alpha-D-ribosyl-transferase (EC 2.4.2.17), encoded by MCX7658093.1 or MCX7658092.1.
- H2O + L-histidinol-phosphate -> L-Histidinol + Phosphate in the cytosol. L-Histidinol-phosphate phosphohydrolase (EC 3.1.3.15), encoded by MCX7658343.1.
- NAD + L-Histidinol <-> L-Histidinal + NADH + H+ in the cytosol. L-Histidinol:NAD+ oxidoreductase (EC 1.1.1.23), encoded by MCX7658091.1 or MCX7658014.1 or MCX7658792.1.
- H2O + NAD + L-Histidinal -> L-Histidine + NADH + 2 H+ in the cytosol. L-Histidinal:NAD+ oxidoreductase (EC 1.1.1.23), encoded by MCX7658091.1 or MCX7658014.1 or MCX7658792.1.
- phosphoribosylformiminoaicar-phosphate + H+ <-> phosphoribulosylformimino-AICAR-phosphate in the cytosol. N-(5'-Phospho-D-ribosylformimino)-5-amino-1- (5''-phospho-D-ribosyl)-4-imidazolecarboxamide ketol-isomerase (EC 5.3.1.16), encoded by MCX7658017.1.
- D-erythro-imidazol-glycerol-phosphate -> H2O + imidazole acetol-phosphate in the cytosol. D-erythro-1-(Imidazol-4-yl)glycerol 3-phosphate hydro-lyase (EC 4.2.1.19), encoded by MCX7658016.1.

Subsystem: Histidine metabolism